Starch and sucrose metabolism - Aeromonas hydrophila J-1
KEGG pathway ahj00500
Organism: Aeromonas hydrophila J-1 (Prokaryotes > Bacteria > other Gammaproteobacteria > Aeromonas)
Derived from the reference map by orthology, which does not show that the pathway is active here.
Class: Metabolism > Carbohydrate metabolism

## Glycogen degradation, glycogen => glucose-6P (module M00855, complete in this genome)
1. Starch => D-Glucose 1-phosphate. Starch + Orthophosphate <=> Amylose + D-Glucose 1-phosphate (R02111, EC 2.4.1.1). Catalysed by glycogen phosphorylase: V469_12280; 4-alpha-glucanotransferase: V469_03405; pullulanase: V469_19945.
2. D-Glucose 1-phosphate <=> D-Glucose 6-phosphate (R08639, EC 5.4.2.2). Catalysed by phosphoglucomutase: V469_14730.

## Trehalose biosynthesis, D-glucose-1P => trehalose (module M00565, partly present)
1. D-Glucose 1-phosphate => ADP-glucose. ATP + D-Glucose 1-phosphate <=> Diphosphate + ADP-glucose (R00948, EC 2.7.7.27). Catalysed by glucose-1-phosphate adenylyltransferase: glgC (V469_02450), glgC (V469_08075), glgC (V469_09470).
2. ADP-glucose => Amylose. Reaction R02421. No gene is listed for this step.
3. Amylose <=> Starch (R02110, EC 2.4.1.18). Catalysed by 1,4-alpha-glucan branching enzyme: V469_03410.
4. Starch => Maltodextrin. Starch + n H2O <=> (n+1) Maltodextrin (R11261, EC 3.2.1.68). Catalysed by isoamylase: V469_03415, V469_12080.
5. Maltodextrin <=> 1-alpha-D-[(1->4)-alpha-D-Glucosyl](n-1)-alpha-D-glucopyranoside. Reaction R01824. No gene is listed for this step.
6. 1-alpha-D-[(1->4)-alpha-D-Glucosyl](n-1)-alpha-D-glucopyranoside => alpha,alpha-Trehalose. Reaction R11256. No gene is listed for this step.

## Further reactions
D-Glucose 1-phosphate => UDP-glucose. UTP + D-Glucose 1-phosphate <=> Diphosphate + UDP-glucose (R00289, EC 2.7.7.9). Catalysed by UTP--glucose-1-phosphate uridylyltransferase: V469_03995.
D-Glucose => D-Glucose 6-phosphate. ATP + D-Glucose <=> ADP + D-Glucose 6-phosphate (R00299, EC 2.7.1.2). Catalysed by glucokinase: glk (V469_15940).
D-Glucose 6-phosphate <=> D-Fructose 6-phosphate (R00771, EC 5.3.1.9). Catalysed by glucose-6-phosphate isomerase: pgi (V469_22445); glucose-6-phosphate isomerase, archaeal: V469_11850.
alpha,alpha'-Trehalose 6-phosphate => D-Glucose + D-Glucose 6-phosphate. H2O + alpha,alpha'-Trehalose 6-phosphate <=> D-Glucose + D-Glucose 6-phosphate (R00837, EC 3.2.1.122, 3.2.1.93). Catalysed by trehalose-6-phosphate hydrolase: V469_02350; maltose-6'-phosphate glucosidase: V469_22660.
alpha,alpha-Trehalose => alpha,alpha'-Trehalose 6-phosphate. alpha,alpha-Trehalose + Protein N(pi)-phospho-L-histidine <=> alpha,alpha'-Trehalose 6-phosphate + Protein histidine (R02780, EC 2.7.1.201). Catalysed by sugar PTS system EIIA component: V469_06305; trehalose PTS system EIIBC or EIIBCA component: V469_02345.
Cellobiose => D-Glucose. Cellobiose + H2O <=> 2 D-Glucose (R00306, EC 3.2.1.21). Catalysed by beta-glucosidase: V469_08320.
6-Phospho-beta-D-glucosyl-(1,4)-D-glucose => D-Glucose 6-phosphate + D-Glucose. 6-Phospho-beta-D-glucosyl-(1,4)-D-glucose + H2O <=> D-Glucose + D-Glucose 6-phosphate (R00839, EC 3.2.1.86). Catalysed by 6-phospho-beta-glucosidase: V469_10090.
Cellodextrin => Cellobiose + D-Glucose. Cellodextrin + (n-2) H2O <=> (n-2) D-Glucose + Cellobiose (R02887, EC 3.2.1.21). Catalysed by beta-glucosidase: V469_08320.
Starch <=> Dextrin + Maltose (R02112, EC 3.2.1.1, 3.2.1.133). Catalysed by alpha-amylase: V469_16275, V469_16680, V469_18860; cyclomaltodextrinase / maltogenic alpha-amylase / neopullulanase: V469_20625.
Maltose => D-Glucose. Maltose + H2O <=> 2 D-Glucose (R00028, EC 3.2.1.20). Catalysed by alpha-glucosidase: V469_00685.
Maltose => Maltose 6'-phosphate. Protein N(pi)-phospho-L-histidine + Maltose <=> Protein histidine + Maltose 6'-phosphate (R04111, EC 2.7.1.208). Catalysed by alpha-glucoside PTS system EIICB component: V469_22655; sugar PTS system EIIA component: V469_06305; maltose/glucose PTS system EIICB component: V469_15545.
Maltose 6'-phosphate => D-Glucose + D-Glucose 6-phosphate. H2O + Maltose 6'-phosphate <=> D-Glucose + D-Glucose 6-phosphate (R00838, EC 3.2.1.122). Catalysed by maltose-6'-phosphate glucosidase: V469_22660.
Maltose => D-Glucose + Amylose. Amylose + n D-Glucose <=> n Maltose (R05196, EC 2.4.1.25). Catalysed by 4-alpha-glucanotransferase: V469_03405.
Cyclomaltodextrin => Maltodextrin. Cyclomaltodextrin + H2O <=> Maltodextrin (R03122, EC 3.2.1.54). Catalysed by cyclomaltodextrinase / maltogenic alpha-amylase / neopullulanase: V469_20625.
Maltodextrin => Maltose. Maltodextrin + H2O <=> Maltose (R11262, EC 3.2.1.1, 3.2.1.133). Catalysed by alpha-amylase: V469_16275, V469_16680, V469_18860; cyclomaltodextrinase / maltogenic alpha-amylase / neopullulanase: V469_20625.
Sucrose => D-Glucose + D-Fructose. Sucrose + H2O <=> D-Fructose + D-Glucose (R00801, EC 3.2.1.20, 3.2.1.26). Catalysed by alpha-glucosidase: V469_00685; beta-fructofuranosidase: V469_06650.
D-Fructose => D-Fructose 6-phosphate. ATP + D-Fructose <=> ADP + D-Fructose 6-phosphate (R00760, EC 2.7.1.4). Catalysed by fructokinase: V469_06640, V469_19155.
Sucrose => Sucrose 6-phosphate. Sucrose + Protein N(pi)-phospho-L-histidine <=> Sucrose 6-phosphate + Protein histidine (R00811, EC 2.7.1.211). Catalysed by sucrose PTS system EIIBCA or EIIBC component: V469_06645.
Sucrose 6-phosphate => D-Fructose + D-Glucose 6-phosphate. Sucrose 6-phosphate + H2O <=> D-Fructose + D-Glucose 6-phosphate (R03921, EC 3.2.1.26). Catalysed by beta-fructofuranosidase: V469_06650.
beta-D-Glucoside => D-Glucose. beta-D-Glucoside + H2O <=> D-Glucose + ROH (R03527, EC 3.2.1.21). Catalysed by beta-glucosidase: V469_08320.

## Modules complete in this genome
Glycogen degradation, glycogen => glucose-6P (M00855)
